One subsystem of Lactobacillus helveticus strain D76 (Tjmoutinho/Lactobacillus), a genome-scale metabolic model of Lactobacillus helveticus: 7 reactions and 4 genes.
The model file names no subsystems; reactions are grouped by the subsystem or pathway that their identifiers have in BiGG, VMH, KEGG or MetaCyc, so a group may be only a fragment of its pathway.

- H2O + N-acetyl-LL-2,6-diaminopimelate <=> Acetate + LL-2,6-Diaminopimelate in the cytosol. N6-Acetyl-LL-2,6-diaminoheptanedioate amidohydrolase (EC 3.5.1.47), encoded by 1587__SBML_DOT*SBML_DOT__peg_._213.
- LL-2,6-Diaminopimelate <=> meso-2,6-Diaminopimelate in the cytosol. LL-2,6-Diaminoheptanedioate 2-epimerase (EC 5.1.1.7), encoded by 1587__SBML_DOT*SBML_DOT__peg_._209.
- H+ + meso-2,6-Diaminopimelate => CO2 + L-Lysine in the cytosol. meso-2,6-diaminoheptanedioate carboxy-lyase (L-lysine-forming) (EC 4.1.1.20), encoded by 1587__SBML_DOT*SBML_DOT__peg_._211.
- ATP + meso-2,6-Diaminopimelate + UDP-N-acetylmuramoyl-L-alanyl-D-glutamate => ADP + Phosphate + H+ + UDP-N-acetylmuramoyl-L-alanyl-D-gamma-glutamyl-meso-2-6-diaminopimelate in the cytosol. UDP-N-acetylmuramoyl-L-alanyl-D-glutamate:(L)-meso-2,6-diaminoheptanedioate gamma-ligase (ADP-forming) (EC 6.3.2.13), no gene assigned.
- ATP + Ala-Ala + UDP-N-acetylmuramoyl-L-alanyl-D-gamma-glutamyl-meso-2-6-diaminopimelate => ADP + Phosphate + H+ + UDP-N-acetylmuramoyl-L-alanyl-D-glutamyl-6-carboxy-L-lysyl-D-alanyl- D-alanine in the cytosol. UDP-N-acetylmuramoyl-L-alanyl-D-glutamyl-meso-2,6-diaminoheptanedioate:D-alanyl-D-alanine ligase(ADP-forming) (EC 6.3.2.10, 6.3.2.15), no gene assigned.
- L-2-Amino-6-oxopimelate => H2O + H+ + tetrahydrodipicolinate in the cytosol. rxn03012 (EC 3.5.99.-), no gene assigned.
- H2O + Acetyl-CoA + tetrahydrodipicolinate <=> CoA + L-2-Acetamido-6-oxopimelate in the cytosol. Acetyl-CoA:L-2,3,4,5-tetrahydrodipicolinate N2-acetyltransferase (EC 2.3.1.89), encoded by 1587__SBML_DOT*SBML_DOT__peg_._212.

Genes: 1587__SBML_DOT*SBML_DOT__peg_._212, 1587__SBML_DOT*SBML_DOT__peg_._209, 1587__SBML_DOT*SBML_DOT__peg_._213, 1587__SBML_DOT*SBML_DOT__peg_._211

Subsystem: Lysine biosynthesis